Purine synthesis in Megamonas hypermegale ART12/1
Subsystem of AGORA 1.03 Megamonas hypermegale ART12/1, a genome-scale metabolic model of Megamonas hypermegale ART12/1. It holds 11 reactions and 16 genes.

1. adenylsuccinate lyase (ADSL1r), EC 4.3.2.2
   N6-(1,2-Dicarboxyethyl)-AMP ⇌ AMP + Fumarate  (cytosol)
   Genes: 657316.3.peg.432

2. adenylosuccinate lyase (ADSL2r), EC 4.3.2.2
   (S)-2-[5-Amino-1-(5-phospho-D-ribosyl)imidazole-4-carboxamido]succinate ⇌ 5-Amino-1-(5-Phospho-D-ribosyl)imidazole-4-carboxamide + Fumarate  (cytosol)
   Genes: 657316.3.peg.432

3. Phosphoribosylaminoimidazolecarboxamide Formyltransferase (AICART), EC 2.1.2.3
   10-Formyltetrahydrofolate + 5-Amino-1-(5-Phospho-D-ribosyl)imidazole-4-carboxamide ⇌ 5-Formamido-1-(5-phospho-D-ribosyl)imidazole-4-carboxamide + 5,6,7,8-Tetrahydrofolate  (cytosol)
   Genes: 657316.3.peg.347 or 657316.3.peg.784

4. IMP Cyclohydrolase (IMPC), EC 2.1.2.3, 3.5.4.10
   H2O + IMP ⇌ 5-Formamido-1-(5-phospho-D-ribosyl)imidazole-4-carboxamide  (cytosol)
   Genes: 657316.3.peg.347 or 657316.3.peg.784

5. Glutamine Phosphoribosyldiphosphate Amidotransferase (GLUPRT), EC 2.4.2.14
   L-glutamine + H2O + 5-Phospho-alpha-D-ribose 1-diphosphate → L-glutamate(1-) + Diphosphate + 5-Phospho-beta-D-ribosylamine  (cytosol)
   Genes: 657316.3.peg.788 and 657316.3.peg.789

6. phosphoribosylglycinamide synthetase (PRAGS)
   ATP + Glycine + 5-Phospho-beta-D-ribosylamine → ADP + N1-(5-Phospho-D-ribosyl)glycinamide + H+ + phosphate  (cytosol)
   Genes: 657316.3.peg.780 and 657316.3.peg.781 and 657316.3.peg.782 and 657316.3.peg.783

7. phosphoribosylglycinamide formyltransferase, irreversible (GARFTi)
   10-Formyltetrahydrofolate + N1-(5-Phospho-D-ribosyl)glycinamide → N2-Formyl-N1-(5-phospho-D-ribosyl)glycinamide + H+ + 5,6,7,8-Tetrahydrofolate  (cytosol)
   Genes: 657316.3.peg.785

8. Phosphoribosylformylglycinamidine Synthase (PRFGS), EC 6.3.5.3
   ATP + N2-Formyl-N1-(5-phospho-D-ribosyl)glycinamide + L-glutamine + H2O → ADP + 2-(Formamido)-N1-(5-phospho-D-ribosyl)acetamidine + L-glutamate(1-) + H+ + phosphate  (cytosol)
   Genes: 657316.3.peg.2752

9. phosphoribosylaminoimidazole synthase (PRAIS), EC 6.3.3.1
   ATP + 2-(Formamido)-N1-(5-phospho-D-ribosyl)acetamidine → ADP + 5-amino-1-(5-phospho-D-ribosyl)imidazole + 2 H+ + phosphate  (cytosol)
   Genes: 657316.3.peg.786 and 657316.3.peg.787

10. Phosphoribosylaminoimidazole carboxylase (AIRC4)
   5-amino-1-(5-phospho-D-ribosyl)imidazole + ATP + Bicarbonate → 5-amino-1-(5-phospho-D-ribosyl)imidazole-4-carboxylate + ADP + H+ + phosphate  (cytosol)
   Genes: 657316.3.peg.793

11. phosphoribosylaminoimidazolesuccinocarboxamide synthase (PRASCSi), EC 6.3.2.6
   5-amino-1-(5-phospho-D-ribosyl)imidazole-4-carboxylate + L-aspartate(1-) + ATP → (S)-2-[5-Amino-1-(5-phospho-D-ribosyl)imidazole-4-carboxamido]succinate + ADP + H+ + phosphate  (cytosol)
   Genes: 657316.3.peg.790 and 657316.3.peg.791